Phenylalanine metabolism in Nostoc sp. PCC 7107
Subsystem of Nostoc_sp__PCC_7107_net_KBase_model (jackmeersman/ComputationalBiologyResearch), a genome-scale metabolic model of Nostoc sp. PCC 7107. It holds 6 reactions and 9 genes.
The model file names no subsystems; reactions are grouped by the subsystem or pathway that their identifiers have in BiGG, VMH, KEGG or MetaCyc, so a group may be only a fragment of its pathway.

- NADH + O2 + H+ + (E)-Cinnamate => NAD + cis-3-(3-Carboxyethenyl)-3,5-cyclohexadiene-1,2-diol in the cytosol_0. trans-Cinnamate,NADH:oxygen oxidoreductase (2,3-hydroxylating) (EC 1.14.12.19), encoded by kb|g.26316.CDS.2394 or kb|g.26316.CDS.1856.
- NADH + O2 + H+ + Phenylpropanoate => NAD + cis-3-(3-carboxyethyl)-3,5-cyclohexadiene-1,2-diol in the cytosol_0. 3-phenylpropanoate,NADH:oxygen oxidoreductase (2,3-hydroxylating) (EC 1.14.12.19), encoded by ((kb|g.26316.CDS.2228)) or ((kb|g.26316.CDS.1856 or kb|g.26316.CDS.2394)).
- L-Phenylalanine + H+ => CO2 + Phenethylamine in the cytosol_0. L phenylalanine carboxy lyase phenylethylamine forming (EC 4.1.1.28, 4.1.1.53), encoded by kb|g.26316.CDS.5351 or kb|g.26316.CDS.4944.
- NAD + 4 H+ + (3S)-3-Hydroxyadipyl-CoA <=> NADH + 3-Oxoadipyl-CoA in the cytosol_0. (S)-3-hydroxyacyl-CoA:NAD+ oxidoreductase (EC 1.1.1.157, 1.1.1.35), encoded by ((kb|g.26316.CDS.5166)) or ((kb|g.26316.CDS.5166)).
- 2-Oxoglutarate + L-Phenylalanine <=> L-Glutamate + Phenylpyruvate in the cytosol_0. L-Phenylalanine:2-oxoglutarate aminotransferase (EC 2.6.1.1, 2.6.1.5, 2.6.1.57), encoded by kb|g.26316.CDS.2169 or kb|g.26316.CDS.4674.
- O2 + Phenylpyruvate => CO2 + 2-Hydroxyphenylacetate in the cytosol_0. Phenylpyruvate:oxygen oxidoreductase (hydroxylating,decarboxylating) (EC 1.13.11.27), encoded by ((kb|g.26316.CDS.5249)) or ((kb|g.26316.CDS.5249)).